Folate metabolism in Cutibacterium acnes TypeIA2 P acn33
Subsystem of AGORA2 Cutibacterium acnes TypeIA2 P acn33, a genome-scale metabolic model of Cutibacterium acnes TypeIA2 P acn33, version 2.01. It holds 30 reactions and 31 genes.

- chorismate + L-glutamine => 4-amino-4-deoxychorismate + L-glutamate in the cytosol. 4-amino-4-deoxychorismate synthase (EC 2.6.1.85), encoded by 1114966.3.2016_21_22.peg or 1114966.3.2016_21_22.peg.
- 4-amino-4-deoxychorismate => 4-Aminobenzoate + proton + Pyruvate in the cytosol. 4-aminobenzoate synthase (EC 4.1.3.38), encoded by 1114966.3.2302.peg.
- 2-Amino-4-hydroxy-6-hydroxymethyl-7,8-dihydropteridine + 4-Aminobenzoate => Dihydropteroate + Water in the cytosol. dihydropteroate synthase (EC 2.5.1.15), encoded by (WP_002517047.1 or TIA2EST2_RS01350) or WP_002516846.1.
- ATP + Dihydropteroate + L-glutamate => ADP + 7,8-Dihydrofolate + proton + hydrogenphosphate in the cytosol. dihydrofolate synthase (EC 6.3.2.12), encoded by 1114966.3.848_11_19.peg.
- 7,8-Dihydrofolate + Nicotinamide adenine dinucleotide phosphate <=> Folate + Nicotinamide adenine dinucleotide phosphate - reduced in the cytosol. dihydrofolate reductase (EC 1.5.1.3), encoded by TIA2EST2_RS08230.
- 7,8-Dihydrofolate + proton + Nicotinamide adenine dinucleotide phosphate - reduced <=> Nicotinamide adenine dinucleotide phosphate + 5,6,7,8-Tetrahydrofolate in the cytosol. Dihydrofolate Reductase (EC 1.5.1.3), encoded by 1114966.3.1703_12.peg.
- 5-formyltetrahydrofolate(2-) + L-glutamate <=> proton + N-Formyl-L-glutamate + 5,6,7,8-Tetrahydrofolate in the cytosol. 5-Formyltetrahydrofolate:L-glutamate N-formiminotransferase, encoded by WP_002517988.1 or TIA2EST2_RS05890.
- ATP + L-glutamate + 5,6,7,8-Tetrahydrofolate => ADP + proton + hydrogenphosphate + Tetrahydrofolyl-[Glu](2) in the cytosol. TetrahydrofolateL-glutamate gamma-ligase (ADP-forming) (EC 6.3.2.17), encoded by 1114966.3.848_11_19.peg.
- ATP + Formate + 5,6,7,8-Tetrahydrofolate => 10-Formyltetrahydrofolate + ADP + hydrogenphosphate in the cytosol. Formate-Tetrahydrofolate Ligase (EC 6.3.2.17), encoded by TIA2EST2_RS00230 or WP_032496461.1.
- 10-Formyltetrahydrofolate + ATP + 4 L-glutamate => 10-formyltetrahydrofolate-[Glu](5) + ADP + 3 Water + proton + hydrogenphosphate in the cytosol. Folylpolyglutamate Synthetase (10Fthf) (EC 6.3.2.17), encoded by TIA2EST2_RS04080 and TIA2EST2_RS04080.
- 10-Formyltetrahydrofolate + Water => Formate + proton + 5,6,7,8-Tetrahydrofolate in the cytosol. formyltetrahydrofolate deformylase (EC 3.5.1.10), encoded by WP_002516034.1 or TIA2EST2_RS08570.
- 5-Formiminotetrahydrofolate + L-glutamate <=> N-Formimidoyl-L-glutamate + proton + 5,6,7,8-Tetrahydrofolate in the cytosol. Glutamate formiminotransferase (EC 2.1.2.5) @ Glutamate formyltransferase, encoded by WP_002517988.1 or TIA2EST2_RS05890.
- Glycine + Nicotinamide adenine dinucleotide + 5,6,7,8-Tetrahydrofolate => Carbon dioxide + 5,10-Methylenetetrahydrofolate + Nicotinamide adenine dinucleotide - reduced + Ammonium in the cytosol. Glycine Cleavage System (EC 2.1.2.10), encoded by WP_002515979.1 or TIA2EST2_RS08615.
- 5-Methyltetrahydrofolate + Nicotinamide adenine dinucleotide phosphate <=> 2 proton + 5,10-Methylenetetrahydrofolate + Nicotinamide adenine dinucleotide phosphate - reduced in the cytosol. methylenetetrahydrofolate reductase NADPH2 (EC 1.5.1.20), encoded by TIA2EST2_RS03665.
- 5,10-Methylenetetrahydrofolate + Nicotinamide adenine dinucleotide phosphate <=> 5,10-Methenyltetrahydrofolate + Nicotinamide adenine dinucleotide phosphate - reduced in the cytosol. Methylenetetrahydrofolate Dehydrogenase (NADP) (EC 1.5.1.5), encoded by TIA2EST2_RS08590 and TIA2EST2_RS08590.
- 5-formyltetrahydrofolate(2-) + proton <=> Water + 5,10-Methenyltetrahydrofolate in the cytosol. aminomethyltransferase, encoded by TIA2EST2_RS08615 or WP_002515979.1.
- Water + 5,10-Methenyltetrahydrofolate <=> 10-Formyltetrahydrofolate + proton in the cytosol. Methenyltetrahydrofolate Cyclohydrolase (EC 3.5.4.9), encoded by (WP_032496461.1 or TIA2EST2_RS00230) or (TIA2EST2_RS08590 and TIA2EST2_RS08590).
- N2-Formyl-N1-(5-phospho-D-ribosyl)glycinamide + 2 proton + 5,6,7,8-Tetrahydrofolate <=> N1-(5-Phospho-D-ribosyl)glycinamide + Water + 5,10-Methenyltetrahydrofolate in the cytosol. rxn03005, encoded by TIA2EST2_RS08615 or WP_002515979.1.
- 2-Amino-4-hydroxy-6-hydroxymethyl-7,8-dihydropteridine diphosphate + 4-Aminobenzoate => Dihydropteroate + Diphosphate in the cytosol. dihydropteroate synthase (EC 2.5.1.15), encoded by 1114966.3.280.peg.
- 7,8-dihydroneopterin 3-triphosphate(4-) + 3 Water => Dihydroneopterin + 2 proton + 3 hydrogenphosphate in the cytosol. alkaline phosphatase (Dihydroneopterin) (EC 3.1.3.1), encoded by WP_002524882.1 or WP_002515785.1 or WP_002515940.1 or WP_002515873.1.
- Dihydroneopterin => 2-Amino-4-hydroxy-6-hydroxymethyl-7,8-dihydropteridine + glycolaldehyde in the cytosol. dihydroneopterin aldolase (EC 4.1.2.25), encoded by 1114966.3.281_7.peg.
- 2-Amino-4-hydroxy-6-hydroxymethyl-7,8-dihydropteridine + ATP => 2-Amino-4-hydroxy-6-hydroxymethyl-7,8-dihydropteridine diphosphate + AMP + proton in the cytosol. 2-amino-4-hydroxy-6-hydroxymethyldihydropteridine diphosphokinase (EC 2.7.6.3), encoded by 1114966.3.282.peg.
- meso-2,6-Diaminoheptanedioate + Water + Nicotinamide adenine dinucleotide phosphate <=> proton + L-2-Amino-6-oxopimelate + Nicotinamide adenine dinucleotide phosphate - reduced + Ammonium in the cytosol. Meso-diaminopimelate D-dehydrogenase (EC 1.4.1.16), encoded by 1114966.3.1288.peg.
- 7,8-dihydroneopterin 3-triphosphate(4-) + Water => Dihydroneopterin monophosphate + proton + Diphosphate in the cytosol. Dihydroneopterin triphosphate pyrophosphatase (EC 3.6.1.-), no gene assigned.
- Dihydroneopterin monophosphate + Water => Dihydroneopterin + hydrogenphosphate in the cytosol. Dihydroneopterin monophosphate dephosphorylase (EC 3.6.1.-), no gene assigned.
- 5-formyltetrahydrofolate(2-) + ATP => ADP + 5,10-Methenyltetrahydrofolate + hydrogenphosphate in the cytosol. 5-Formethyltetrahydrofolate Cyclo-Ligase (EC 6.3.3.2), encoded by (WP_002517401.1 or TIA2EST2_RS02415) or TIA2EST2_RS10765.
- GTP + Water => Formamidopyrimidine nucleoside triphosphate in the cytosol. GTP 7, 8-8, 9-Dihydrolase (EC 3.5.4.16), encoded by TIA2EST2_RS01310.
- Formamidopyrimidine nucleoside triphosphate + Water => 2,5-Diaminopyrimidine nucleoside triphosphate + Formate + proton in the cytosol. Formamidopyrimidine Nucleoside Triphosphate 7, 8-8, 9-Dihydrolase (EC 3.5.4.16), encoded by TIA2EST2_RS01310.
- 2,5-Diaminopyrimidine nucleoside triphosphate => 2,5-Diamino-6-(5-triphosphoryl-3,4-trihydroxy-2-oxopentyl)- amino-4-oxopyrimidine in the cytosol. GTP 7, 8-8, 9-Dihydrolase (EC 3.5.4.16), encoded by TIA2EST2_RS01310.
- 7,8-dihydroneopterin 3-triphosphate(4-) + Water => 2,5-Diamino-6-(5-triphosphoryl-3,4-trihydroxy-2-oxopentyl)- amino-4-oxopyrimidine in the cytosol. 2-Amino-4-Hydroxy-6- (Erythro-1, 2, 3-Trihydroxypropyl) Dihydropteridine Triphosphate 7, 8-8, 9-Dihydrolase (EC 3.5.4.16), encoded by TIA2EST2_RS01310.